lipid IVA biosynthesis in an organism or community that the file does not name
Subsystem of output_orthofinder_from_IAI1 (PaulineGHG/aucomana), a genome-scale metabolic model of an organism or community that the file does not name. It holds 6 reactions and 6 genes.

reaction | equation | compartment | EC | gene rule | PMID
UDP-N-acetylglucosamine acetyltransferase | UDP-N-acetyl-α-D-glucosamine + a (3R)-3-hydroxytetradecanoyl-[acp] → UDP-3-O-[(3R)-3-hydroxymyristoyl]-N-acetyl-α-D-glucosamine + a soluble [acyl-carrier protein] | cytosol | - | (LF82_1224) or (LF82_1227) | -
UDP-3-O-acyl N-acetylglucosamine deacetylase | UDP-3-O-[(3R)-3-hydroxymyristoyl]-N-acetyl-α-D-glucosamine + H2O → UDP-3-O-(3-hydroxymyristoyl)-α-D-glucosamine + acetate | cytosol | - | LF82_1226 | -
UDP-3-O-(3-hydroxymyristoyl)-glucosamine N-acyltransferase | a (3R)-3-hydroxytetradecanoyl-[acp] + UDP-3-O-(3-hydroxymyristoyl)-α-D-glucosamine → UDP-2-N,3-O-bis[(3R)-3-hydroxytetradecanoyl]-α-D-glucosamine + a soluble [acyl-carrier protein] + H+ | cytosol | - | LF82_1227 | -
tetraacyldisaccharide-1-P synthase | lipid X (E. coli) + UDP-2-N,3-O-bis[(3R)-3-hydroxytetradecanoyl]-α-D-glucosamine → H+ + lipid A disaccharide (E. coli) + UDP | cytosol | - | LF82_1225 | -
lipid A 4'kinase | lipid A disaccharide (E. coli) + ATP → H+ + lipid IVA (E. coli) + ADP | cytosol | - | LF82_1229 | -
UDP-2,3-diacylglucosamine pyrophosphatase | H2O + UDP-2-N,3-O-bis[(3R)-3-hydroxytetradecanoyl]-α-D-glucosamine → 2 H+ + lipid X (E. coli) + UMP | cytosol | - | LF82_1228 | -

Genes: LF82_1225, LF82_1228, LF82_1229, LF82_1226, LF82_1227, LF82_1224